Transport, Inner Membrane in an organism or community that the file does not name (part 1 of 2)
Subsystem of NT5004 (franciscozorrilla/melanie_screen_GEMs), a genome-scale metabolic model of an organism or community that the file does not name. It holds 177 reactions and 62 genes.
The model file names no subsystems; reactions are grouped by the subsystem or pathway that their identifiers have in BiGG, VMH, KEGG or MetaCyc, so a group may be only a fragment of its pathway.

1. 1,2 diacylglycerol transport via flipping (periplasm to cytoplasm, n-C12:0)
   1,2-Diacyl-sn-glycerol (didodecanoyl, n-C12:0) [periplasm] -> 1,2-Diacyl-sn-glycerol (didodecanoyl, n-C12:0) [cytosol]

2. 1,2 diacylglycerol transport via flipping (periplasm to cytoplasm, n-C14:0)
   1,2-Diacyl-sn-glycerol (ditetradecanoyl, n-C14:0) [periplasm] -> 1,2-Diacyl-sn-glycerol (ditetradecanoyl, n-C14:0) [cytosol]

3. 1,2 diacylglycerol transport via flipping (periplasm to cytoplasm, n-C14:1)
   1,2-Diacyl-sn-glycerol (ditetradec-7-enoyl, n-C14:1) [periplasm] -> 1,2-Diacyl-sn-glycerol (ditetradec-7-enoyl, n-C14:1) [cytosol]

4. 1,2 diacylglycerol transport via flipping (periplasm to cytoplasm, n-C16:1)
   1,2-Diacyl-sn-glycerol (dihexadec-9-enoyl, n-C16:1) [periplasm] -> 1,2-Diacyl-sn-glycerol (dihexadec-9-enoyl, n-C16:1) [cytosol]

5. 1,2 diacylglycerol transport via flipping (periplasm to cytoplasm, n-C18:0)
   1,2-Diacyl-sn-glycerol (dioctadecanoyl, n-C18:0) [periplasm] -> 1,2-Diacyl-sn-glycerol (dioctadecanoyl, n-C18:0) [cytosol]

6. 1,2 diacylglycerol transport via flipping (periplasm to cytoplasm, n-C18:1)
   1,2-Diacyl-sn-glycerol (dioctadec-11-enoyl, n-C18:1) [periplasm] -> 1,2-Diacyl-sn-glycerol (dioctadec-11-enoyl, n-C18:1) [cytosol]

7. 1,4-alpha-D-glucan transport via ABC system (periplasm)
   ATP [cytosol] + H2O [cytosol] + 1,4-alpha-D-glucan [periplasm] -> 1,4-alpha-D-glucan [cytosol] + ADP [cytosol] + H+ [cytosol] + Phosphate [cytosol]
   Genes: NZ_CP040530_1_1705

8. 2-Acyl-sn-glycero-3-phosphatidate (n-C18:1) transporter via facilitated diffusion (periplasm)
   2-octadec-11-enoyl-sn-glycerol 3-phosphate [periplasm] -> 2-octadec-11-enoyl-sn-glycerol 3-phosphate [cytosol]

9. 2-Acyl-sn-glycero-3-phosphoethanolamine (n-C12:0) transporter via facilitated diffusion (periplasm)
   2-Acyl-sn-glycero-3-phosphoethanolamine (n-C12:0) [periplasm] -> 2-Acyl-sn-glycero-3-phosphoethanolamine (n-C12:0) [cytosol]

10. 2-Acyl-sn-glycero-3-phosphoethanolamine (n-C14:0) transporter via facilitated diffusion (periplasm)
   2-Acyl-sn-glycero-3-phosphoethanolamine (n-C14:0) [periplasm] -> 2-Acyl-sn-glycero-3-phosphoethanolamine (n-C14:0) [cytosol]

11. 2-Acyl-sn-glycero-3-phosphoethanolamine (n-C14:1) transporter via facilitated diffusion (periplasm)
   2-Acyl-sn-glycero-3-phosphoethanolamine (n-C14:1) [periplasm] -> 2-Acyl-sn-glycero-3-phosphoethanolamine (n-C14:1) [cytosol]

12. 2-Acyl-sn-glycero-3-phosphoethanolamine (n-C16:1) transporter via facilitated diffusion (periplasm)
   2-Acyl-sn-glycero-3-phosphoethanolamine (n-C16:1) [periplasm] -> 2-Acyl-sn-glycero-3-phosphoethanolamine (n-C16:1) [cytosol]

13. 2-Acyl-sn-glycero-3-phosphoethanolamine (n-C18:0) transporter via facilitated diffusion (periplasm)
   2-Acyl-sn-glycero-3-phosphoethanolamine (n-C18:0) [periplasm] -> 2-Acyl-sn-glycero-3-phosphoethanolamine (n-C18:0) [cytosol]

14. 2-Acyl-sn-glycero-3-phosphoethanolamine (n-C18:1) transporter via facilitated diffusion (periplasm)
   2-Acyl-sn-glycero-3-phosphoethanolamine (n-C18:1) [periplasm] -> 2-Acyl-sn-glycero-3-phosphoethanolamine (n-C18:1) [cytosol]

15. 2-Acyl-sn-glycero-3-phosphoglycerol (n-C12:0) transporter via facilitated diffusion (periplasm)
   2-Acyl-sn-glycero-3-phosphoglycerol (n-C12:0) [periplasm] -> 2-Acyl-sn-glycero-3-phosphoglycerol (n-C12:0) [cytosol]

16. 2-Acyl-sn-glycero-3-phosphoglycerol (n-C14:0) transporter via facilitated diffusion (periplasm)
   2-Acyl-sn-glycero-3-phosphoglycerol (n-C14:0) [periplasm] -> 2-Acyl-sn-glycero-3-phosphoglycerol (n-C14:0) [cytosol]

17. 2-Acyl-sn-glycero-3-phosphoglycerol (n-C14:1) transporter via facilitated diffusion (periplasm)
   2-Acyl-sn-glycero-3-phosphoglycerol (n-C14:1) [periplasm] -> 2-Acyl-sn-glycero-3-phosphoglycerol (n-C14:1) [cytosol]

18. 2-Acyl-sn-glycero-3-phosphoglycerol (n-C16:0) transporter via facilitated diffusion (periplasm)
   2-Acyl-sn-glycero-3-phosphoglycerol (n-C16:0) [periplasm] -> 2-Acyl-sn-glycero-3-phosphoglycerol (n-C16:0) [cytosol]

19. 2-Acyl-sn-glycero-3-phosphoglycerol (n-C16:1) transporter via facilitated diffusion (periplasm)
   2-Acyl-sn-glycero-3-phosphoglycerol (n-C16:1) [periplasm] -> 2-Acyl-sn-glycero-3-phosphoglycerol (n-C16:1) [cytosol]

20. 2-Acyl-sn-glycero-3-phosphoglycerol (n-C18:0) transporter via facilitated diffusion (periplasm)
   2-Acyl-sn-glycero-3-phosphoglycerol (n-C18:0) [periplasm] -> 2-Acyl-sn-glycero-3-phosphoglycerol (n-C18:0) [cytosol]

21. 2-Acyl-sn-glycero-3-phosphoglycerol (n-C18:1) transporter via facilitated diffusion (periplasm)
   2-Acyl-sn-glycero-3-phosphoglycerol (n-C18:1) [periplasm] -> 2-Acyl-sn-glycero-3-phosphoglycerol (n-C18:1) [cytosol]

22. 3,4DHBZ1t LPAREN pp RPAREN
   H+ [periplasm] + 3,4-Dihydroxybenzoate [periplasm] <-> H+ [cytosol] + 3,4-Dihydroxybenzoate [cytosol]
   Genes: NZ_CP040530_1_4172

23. 3-hydroxypropionate transport via proton symport (periplasm)
   3-Hydroxypropanoate [cytosol] + H+ [cytosol] -> 3-Hydroxypropanoate [periplasm] + H+ [periplasm]

24. 4 hydroxyphenylacetate transport in via proton symport periplasm
   H+ [periplasm] + 4-Hydroxyphenylacetate [periplasm] -> H+ [cytosol] + 4-Hydroxyphenylacetate [cytosol]
   Genes: NZ_CP040530_1_4498 or NZ_CP040530_1_4848

25. Na+/Acetate symport (periplasm)
   Acetate [periplasm] + Sodium [periplasm] <-> Acetate [cytosol] + Sodium [cytosol]
   Genes: NZ_CP040530_1_676

26. Adenine transport via proton symport (reversible) (periplasm)
   Adenine [periplasm] + H+ [periplasm] <-> Adenine [cytosol] + H+ [cytosol]
   Genes: NZ_CP040530_1_2383

27. Adenosine transport in via proton symport (periplasm)
   Adenosine [periplasm] + H+ [periplasm] <-> Adenosine [cytosol] + H+ [cytosol]
   Genes: NZ_CP040530_1_2237

28. L-alanine transport via ABC system (periplasm)
   ATP [cytosol] + H2O [cytosol] + L-Alanine [periplasm] -> ADP [cytosol] + L-Alanine [cytosol] + H+ [cytosol] + Phosphate [cytosol]
   Genes: NZ_CP040530_1_4479 or NZ_CP040530_1_4779 or (NZ_CP040530_1_1515 and NZ_CP040530_1_4779)

29. D-alanyl-D-alanine (DalaDala) transport via ABC system (periplasm)
   ATP [cytosol] + H2O [cytosol] + D-Alanyl-D-alanine [periplasm] -> ADP [cytosol] + D-Alanyl-D-alanine [cytosol] + H+ [cytosol] + Phosphate [cytosol]
   Genes: NZ_CP040530_1_4479

30. L-asparagine reversible transport via proton symport (periplasm)
   L-Asparagine [periplasm] + H+ [periplasm] <-> L-Asparagine [cytosol] + H+ [cytosol]

31. Arsenite efflux via ATP hydrolysis (periplasm), EC 3.6.3.16
   Arsenite [cytosol] + ATP [cytosol] + H2O [cytosol] -> ADP [cytosol] + H+ [cytosol] + Phosphate [cytosol] + Arsenite [periplasm]

32. Arsenate reversible transport via symport (periplasm)
   H+ [periplasm] + Arsenate [periplasm] <-> Arsenate [cytosol] + H+ [cytosol]
   Genes: NZ_CP040530_1_2545

33. L-asparate transport via proton symport (3 H) (periplasm)
   L-Aspartate [periplasm] + 3 H+ [periplasm] -> L-Aspartate [cytosol] + 3 H+ [cytosol]
   Genes: NZ_CP040530_1_616

34. Butanesulfonate transport via ABC system (periplasm)
   ATP [cytosol] + H2O [cytosol] + Butanesulfonate [periplasm] -> ADP [cytosol] + Butanesulfonate [cytosol] + H+ [cytosol] + Phosphate [cytosol]
   Genes: NZ_CP040530_1_4278 or NZ_CP040530_1_4779

35. Benzyl alcohol transport in via proton symport (periplasm)
   H+ [periplasm] + Benzyl alcohol [periplasm] -> H+ [cytosol] + Benzyl alcohol [cytosol]

36. Cadmium (Cd+2) transport out via proton antiport (periplasm)
   Cadmium [cytosol] + H+ [periplasm] + Potassium [periplasm] -> H+ [cytosol] + Potassium [cytosol] + Cadmium [periplasm]
   Genes: (NZ_CP040530_1_1863 and NZ_CP040530_1_3395 and NZ_CP040530_1_3396) or (NZ_CP040530_1_2602 and NZ_CP040530_1_3389 and NZ_CP040530_1_544) or (NZ_CP040530_1_1863 and NZ_CP040530_1_3395 and NZ_CP040530_1_3396 and NZ_CP040530_1_3867) or (NZ_CP040530_1_2602 and NZ_CP040530_1_3389 and NZ_CP040530_1_3867 and NZ_CP040530_1_544)

37. CO2 transporter via diffusion (periplasm)
   CO2 [periplasm] <-> CO2 [cytosol]
   Genes: none (spontaneous)

38. Cobalt transport out via proton antiporter (periplasm)
   Co2+ [cytosol] + H+ [periplasm] + Potassium [periplasm] -> H+ [cytosol] + Potassium [cytosol] + Co2+ [periplasm]
   Genes: (NZ_CP040530_1_1863 and NZ_CP040530_1_3395 and NZ_CP040530_1_3396) or (NZ_CP040530_1_2602 and NZ_CP040530_1_3389 and NZ_CP040530_1_544) or (NZ_CP040530_1_1863 and NZ_CP040530_1_3395 and NZ_CP040530_1_3396 and NZ_CP040530_1_3867) or (NZ_CP040530_1_2602 and NZ_CP040530_1_3389 and NZ_CP040530_1_3867 and NZ_CP040530_1_544)

39. L-carnitine transport via ABC system (periplasm)
   ATP [cytosol] + H2O [cytosol] + L-Carnitine [periplasm] -> ADP [cytosol] + L-Carnitine [cytosol] + H+ [cytosol] + Phosphate [cytosol]
   Genes: NZ_CP040530_1_4490 or (NZ_CP040530_1_4490 and NZ_CP040530_1_4491)

40. L-carnitine outward transport (H+ antiport)
   L-Carnitine [periplasm] + H+ [periplasm] <-> L-Carnitine [cytosol] + H+ [cytosol]

41. D-carnitine transport via ABC system (periplasm)
   ATP [cytosol] + H2O [cytosol] + D-Carnitine [periplasm] -> ADP [cytosol] + D-Carnitine [cytosol] + H+ [cytosol] + Phosphate [cytosol]
   Genes: NZ_CP040530_1_4490 or (NZ_CP040530_1_4490 and NZ_CP040530_1_4491)

42. D-carnitine outward transport (H+ antiport)
   D-Carnitine [periplasm] + H+ [periplasm] <-> D-Carnitine [cytosol] + H+ [cytosol]

43. Copper transport via ABC system (periplasm), EC 3.6.3.4
   ATP [cytosol] + H2O [cytosol] + Cu2+ [periplasm] -> ADP [cytosol] + Cu2+ [cytosol] + H+ [cytosol] + Phosphate [cytosol]
   Genes: NZ_CP040530_1_4278

44. Cytidine transport in via proton symport (periplasm)
   Cytidine [periplasm] + H+ [periplasm] <-> Cytidine [cytosol] + H+ [cytosol]
   Genes: NZ_CP040530_1_2237

45. Deoxyadenosine transport in via proton symport (periplasm)
   Deoxyadenosine [periplasm] + H+ [periplasm] -> Deoxyadenosine [cytosol] + H+ [cytosol]
   Genes: NZ_CP040530_1_2237

46. D-alanine transport in via proton symport (periplasm)
   D-Alanine [periplasm] + H+ [periplasm] -> D-Alanine [cytosol] + H+ [cytosol]

47. Deoxycytidine transport in via proton symport (periplasm)
   Deoxycytidine [periplasm] + H+ [periplasm] -> Deoxycytidine [cytosol] + H+ [cytosol]
   Genes: NZ_CP040530_1_2237

48. Deoxyguanosine transport in via proton symport (periplasm)
   Deoxyguanosine [periplasm] + H+ [periplasm] -> Deoxyguanosine [cytosol] + H+ [cytosol]
   Genes: NZ_CP040530_1_2237

49. Deoxyinosine transport in via proton symport (periplasm)
   Deoxyinosine [periplasm] + H+ [periplasm] -> Deoxyinosine [cytosol] + H+ [cytosol]
   Genes: NZ_CP040530_1_2237

50. Deoxyuridine transport in via proton symport (periplasm)
   Deoxyuridine [periplasm] + H+ [periplasm] -> Deoxyuridine [cytosol] + H+ [cytosol]
   Genes: NZ_CP040530_1_2237

51. Ethanol reversible transport via diffusion (periplasm)
   Ethanol [periplasm] <-> Ethanol [cytosol]
   Genes: none (spontaneous)

52. Fatty-acid--CoA ligase (isovalerate transport via vectoral Co-A coupling)
   ATP [cytosol] + CoA [cytosol] + H+ [periplasm] + 3-Methylbutanoic acid [periplasm] -> AMP [cytosol] + H+ [cytosol] + Diphosphate [cytosol] + Isovaleryl-CoA [cytosol]

53. Iron (III) transport via ABC system (GTP) (periplasm)
   GTP [cytosol] + H2O [cytosol] + Fe3+ [periplasm] -> Fe3+ [cytosol] + GDP [cytosol] + H+ [cytosol] + Phosphate [cytosol]
   Genes: NZ_CP040530_1_991

54. Enterochelin transport2 via ABC system periplasm
   ATP [cytosol] + Enterochelin [cytosol] + H2O [cytosol] -> ADP [cytosol] + H+ [cytosol] + Phosphate [cytosol] + Enterochelin [periplasm]

55. Fructose transport via PEP:Pyr PTS (f6p generating) (periplasm)
   Phosphoenolpyruvate [cytosol] + D-Fructose [periplasm] -> D-Fructose 6-phosphate [cytosol] + Pyruvate [cytosol]

56. L-fucose transport via proton symport (periplasm)
   L-Fucose [periplasm] + H+ [periplasm] <-> L-Fucose [cytosol] + H+ [cytosol]
   Genes: NZ_CP040530_1_1504

57. Fumarate transport via proton symport (3 H) (periplasm)
   Fumarate [periplasm] + 3 H+ [periplasm] -> Fumarate [cytosol] + 3 H+ [cytosol]
   Genes: NZ_CP040530_1_616

58. Succinate:fumarate antiporter (periplasm)
   Succinate [cytosol] + Fumarate [periplasm] <-> Fumarate [cytosol] + Succinate [periplasm]
   Genes: NZ_CP040530_1_616

59. Succintate transport via proton symport (3 H) (periplasm)
   3 H+ [periplasm] + Succinate [periplasm] -> 3 H+ [cytosol] + Succinate [cytosol]
   Genes: NZ_CP040530_1_616

60. D-galacturonate transport via proton symport, reversible (periplasm)
   D-Galacturonate [periplasm] + H+ [periplasm] <-> D-Galacturonate [cytosol] + H+ [cytosol]
   Genes: NZ_CP040530_1_2004

61. D-glucose transport via PEP:Pyr PTS (periplasm)
   Phosphoenolpyruvate [cytosol] + D-Glucose [periplasm] -> D-Glucose 6-phosphate [cytosol] + Pyruvate [cytosol]

62. D-glucuronate transport via proton symport, reversible (periplasm)
   D-Glucuronate [periplasm] + H+ [periplasm] <-> D-Glucuronate [cytosol] + H+ [cytosol]
   Genes: NZ_CP040530_1_2004

63. L-glutamine transport via ABC system (periplasm), EC 3.6.3.21
   ATP [cytosol] + H2O [cytosol] + L-Glutamine [periplasm] -> ADP [cytosol] + L-Glutamine [cytosol] + H+ [cytosol] + Phosphate [cytosol]
   Genes: NZ_CP040530_1_1528 or NZ_CP040530_1_351 or NZ_CP040530_1_4479

64. Glycine betaine transport via ABC system (periplasm)
   ATP [cytosol] + H2O [cytosol] + Glycine betaine [periplasm] -> ADP [cytosol] + Glycine betaine [cytosol] + H+ [cytosol] + Phosphate [cytosol]
   Genes: NZ_CP040530_1_1515

65. Sn-Glycerol 2-phosphate transport via ABC system (periplasm)
   ATP [cytosol] + H2O [cytosol] + Glycerol 2-phosphate [periplasm] -> ADP [cytosol] + Glycerol 2-phosphate [cytosol] + H+ [cytosol] + Phosphate [cytosol]

66. Glycerol-3-phosphate : phosphate antiporter (periplasm)
   Phosphate [cytosol] + Glycerol 3-phosphate [periplasm] -> Glycerol 3-phosphate [cytosol] + Phosphate [periplasm]
   Genes: NZ_CP040530_1_2907

67. Glycolate transport via proton symport, reversible (periplasm)
   Glycolate [periplasm] + H+ [periplasm] <-> Glycolate [cytosol] + H+ [cytosol]

68. Glycolate transport via sodium symport (periplasm)
   Glycolate [periplasm] + Sodium [periplasm] -> Glycolate [cytosol] + Sodium [cytosol]
   Genes: NZ_CP040530_1_676

69. Glycerol transport via channel (periplasm)
   Glycerol [cytosol] <-> Glycerol [periplasm]
   Genes: none (spontaneous)

70. Guanosine transport in via proton symport (periplasm)
   Guanosine [periplasm] + H+ [periplasm] -> Guanosine [cytosol] + H+ [cytosol]
   Genes: NZ_CP040530_1_2237

71. Glutathione export via ABC system (cytoplasm to periplasm)
   ATP [cytosol] + Reduced glutathione [cytosol] + H2O [cytosol] -> ADP [cytosol] + H+ [cytosol] + Phosphate [cytosol] + Reduced glutathione [periplasm]
   Genes: NZ_CP040530_1_2782 or NZ_CP040530_1_4038

72. Guanine transport in via proton symport (periplasm)
   Guanine [periplasm] + H+ [periplasm] -> Guanine [cytosol] + H+ [cytosol]
   Genes: NZ_CP040530_1_2383

73. H2O transport via diffusion (periplasm)
   H2O [periplasm] <-> H2O [cytosol]
   Genes: NZ_CP040530_1_2627 (can also be spontaneous)

74. Hydrogen transport diffusion (periplasm)
   H2 [periplasm] <-> H2 [cytosol]
   Genes: none (spontaneous)

75. Hexanoate transport via proton symport, reversible (periplasm)
   H+ [periplasm] + Hexanoate (n-C6:0) [periplasm] <-> H+ [cytosol] + Hexanoate (n-C6:0) [cytosol]

76. L-histidine transport via ABC system (periplasm), EC 3.6.3.21
   ATP [cytosol] + H2O [cytosol] + L-Histidine [periplasm] -> ADP [cytosol] + H+ [cytosol] + L-Histidine [cytosol] + Phosphate [cytosol]
   Genes: NZ_CP040530_1_3973 or NZ_CP040530_1_4479

77. L-histidine reversible transport via proton symport (periplasm)
   H+ [periplasm] + L-Histidine [periplasm] <-> H+ [cytosol] + L-Histidine [cytosol]

78. H+/K+ gastric/non-gastric P-ATPase and ABC ATPase (periplasm), EC 3.6.3.12
   ATP [cytosol] + H2O [cytosol] + Potassium [periplasm] -> ADP [cytosol] + Potassium [cytosol] + Phosphate [cytosol] + H+ [periplasm]
   Genes: NZ_CP040530_1_283

79. L-isoleucine transport via ABC system (periplasm)
   ATP [cytosol] + H2O [cytosol] + L-Isoleucine [periplasm] -> ADP [cytosol] + H+ [cytosol] + L-Isoleucine [cytosol] + Phosphate [cytosol]
   Genes: NZ_CP040530_1_1515 or NZ_CP040530_1_3285 or NZ_CP040530_1_4479 or NZ_CP040530_1_4779 or (NZ_CP040530_1_1515 and NZ_CP040530_1_4779)

80. Na+/myo-inositol symporter (periplasm)
   Myo-Inositol [periplasm] + Sodium [periplasm] -> Myo-Inositol [cytosol] + Sodium [cytosol]
   Genes: NZ_CP040530_1_3050 or NZ_CP040530_1_3064

81. Inosine transport in via proton symport (periplasm)
   H+ [periplasm] + Inosine [periplasm] <-> H+ [cytosol] + Inosine [cytosol]
   Genes: NZ_CP040530_1_2237

82. Isethionate transport via ABC system (periplasm)
   ATP [cytosol] + H2O [cytosol] + Isethionic acid [periplasm] -> ADP [cytosol] + H+ [cytosol] + Isethionic acid [cytosol] + Phosphate [cytosol]
   Genes: NZ_CP040530_1_4278 or NZ_CP040530_1_4779

83. KDO(2)-lipid IV A transport via ABC system (periplasm)
   ATP [cytosol] + H2O [cytosol] + KDO(2)-lipid IV(A) [cytosol] -> ADP [cytosol] + H+ [cytosol] + Phosphate [cytosol] + KDO(2)-lipid IV(A) [periplasm]
   Genes: NZ_CP040530_1_1270 or NZ_CP040530_1_2195

84. Lactose transport via proton aniport (periplasm)
   Lactose [cytosol] + H+ [periplasm] -> H+ [cytosol] + Lactose [periplasm]
   Genes: NZ_CP040530_1_987

85. L-leucine transport via ABC system (periplasm)
   ATP [cytosol] + H2O [cytosol] + L-Leucine [periplasm] -> ADP [cytosol] + H+ [cytosol] + L-Leucine [cytosol] + Phosphate [cytosol]
   Genes: NZ_CP040530_1_1515 or NZ_CP040530_1_3285 or NZ_CP040530_1_4479 or NZ_CP040530_1_4779 or (NZ_CP040530_1_1515 and NZ_CP040530_1_4779)

86. L-lysine transport via ABC system (periplasm), EC 3.6.3.21
   ATP [cytosol] + H2O [cytosol] + L-Lysine [periplasm] -> ADP [cytosol] + H+ [cytosol] + L-Lysine [cytosol] + Phosphate [cytosol]
   Genes: NZ_CP040530_1_3973

87. L-Lyxose transport via proton symport (periplasm)
   H+ [periplasm] + L-Lyxose [periplasm] -> H+ [cytosol] + L-Lyxose [cytosol]
   Genes: NZ_CP040530_1_1660 or NZ_CP040530_1_822

88. Malate transport via proton symport (3 H) (periplasm)
   3 H+ [periplasm] + L-Malate [periplasm] -> 3 H+ [cytosol] + L-Malate [cytosol]
   Genes: NZ_CP040530_1_616

89. Maltose transport via ABC system (periplasm), EC 3.6.3.19
   ATP [cytosol] + H2O [cytosol] + Maltose [periplasm] -> ADP [cytosol] + H+ [cytosol] + Maltose [cytosol] + Phosphate [cytosol]
   Genes: NZ_CP040530_1_1705

90. Maltohexaose transport via ABC system (periplasm)
   ATP [cytosol] + H2O [cytosol] + Maltohexaose [periplasm] -> ADP [cytosol] + H+ [cytosol] + Maltohexaose [cytosol] + Phosphate [cytosol]
   Genes: NZ_CP040530_1_1705

91. Maltopentaose transport via ABC system (periplasm)
   ATP [cytosol] + H2O [cytosol] + Maltopentaose [periplasm] -> ADP [cytosol] + H+ [cytosol] + Maltopentaose [cytosol] + Phosphate [cytosol]
   Genes: NZ_CP040530_1_1705

92. Methanol reversible transport via diffusion (periplasm)
   Methanol [periplasm] <-> Methanol [cytosol]
   Genes: none (spontaneous)

93. Methanesulfonate transport via ABC system (periplasm)
   ATP [cytosol] + H2O [cytosol] + Methanesulfonate [periplasm] -> ADP [cytosol] + H+ [cytosol] + Methanesulfonate [cytosol] + Phosphate [cytosol]
   Genes: NZ_CP040530_1_4278 or NZ_CP040530_1_4779

94. Nickel transport out via antiport (periplasm)
   Nickel [cytosol] + H+ [periplasm] + Potassium [periplasm] -> H+ [cytosol] + Potassium [cytosol] + Nickel [periplasm]
   Genes: (NZ_CP040530_1_1863 and NZ_CP040530_1_3395 and NZ_CP040530_1_3396) or (NZ_CP040530_1_2602 and NZ_CP040530_1_3389 and NZ_CP040530_1_544) or (NZ_CP040530_1_1863 and NZ_CP040530_1_3395 and NZ_CP040530_1_3396 and NZ_CP040530_1_3867) or (NZ_CP040530_1_2602 and NZ_CP040530_1_3389 and NZ_CP040530_1_3867 and NZ_CP040530_1_544)

95. NMN permease (periplasm)
   NMN [periplasm] -> NMN [cytosol]
   Genes: NZ_CP040530_1_256

96. Nitrate transport via ABC system (periplasm), EC 3.6.3.26
   ATP [cytosol] + H2O [cytosol] + Nitrate [periplasm] -> ADP [cytosol] + H+ [cytosol] + Nitrate [cytosol] + Phosphate [cytosol]

97. Ornithine transport via ABC system (periplasm), EC 3.6.3.21
   ATP [cytosol] + H2O [cytosol] + Ornithine [periplasm] -> ADP [cytosol] + H+ [cytosol] + Ornithine [cytosol] + Phosphate [cytosol]
   Genes: NZ_CP040530_1_3973

98. Phosphatidate transport via ABC system (n-C12:0, periplasm)
   ATP [cytosol] + H2O [cytosol] + 1,2-didodecanoyl-sn-glycerol 3-phosphate [cytosol] -> ADP [cytosol] + H+ [cytosol] + Phosphate [cytosol] + 1,2-didodecanoyl-sn-glycerol 3-phosphate [periplasm]
   Genes: NZ_CP040530_1_1270 or NZ_CP040530_1_2195